Path2Models BMID000000142814: Phenylalanine metabolism
Organism: Escherichia coli APEC O78
31 reactions and 31 genes.
The model assigns no subsystems; reactions are grouped by the KEGG pathway of their KEGG reaction, so a group may be only a fragment of its pathway. Arrows are two-way because the pipeline did not curate directions.

reaction | equation | compartment | EC | gene rule | PMID
MNXR55627_i: 2-Hydroxy-6-oxonona-2,4-diene-1,9-dioate succinylhydrolase | H2O + 2-Hydroxy-6-oxonona-2,4-diene-1,9-dioate ⇌ H(+) + succinate(2-) + 2-Hydroxy-2,4-pentadienoate | intracellular | 3.7.1.- | APECO78_05265 | -
MNXR3976_i: R02601 | H2O + 2-Hydroxy-2,4-pentadienoate ⇌ 4-hydroxy-2-oxopentanoate | intracellular | 4.2.1.-, 4.2.1.80 | APECO78_05270 | -
MNXR2997_i: 4-hydroxy-2-oxopentanoate pyruvate-lyase (acetaldehyde-forming) | pyruvate + acetaldehyde ⇌ 4-hydroxy-2-oxopentanoate | intracellular | 4.1.3.39 | APECO78_05280 | -
MNXR55628_i: R06789 | H2O + 2-hydroxy-6-ketononatrienedioate ⇌ H(+) + fumarate(2-) + 2-Hydroxy-2,4-pentadienoate | intracellular | 3.7.1.-, 3.7.1.14 | APECO78_05265 | -
MNXR55639_i: R04376 | H(+) + 2-Hydroxy-6-oxonona-2,4-diene-1,9-dioate ⇌ dioxygen + 3-(2,3-dihydroxyphenyl)propanoate | intracellular | 1.13.11.16 | APECO78_05260 | -
MNXR162_i: 3-(3-hydroxyphenyl)propanoate,NADH:oxygen oxidoreductase (2-hydroxylating) | H2O + NAD(+) + 3-(2,3-dihydroxyphenyl)propanoate ⇌ H(+) + NADH(2-) + 3-(3-hydroxyphenyl)propanoate + dioxygen | intracellular | 1.14.13.127 | APECO78_05255 | -
MNXR156_i: (2E)-3-(3-hydroxyphenyl)prop-2-enoate,NADH:oxygen oxidoreductase (2-hydroxylating) | H(+) + NADH(2-) + 3-coumarate + dioxygen ⇌ 2,3-dihydroxy-trans-cinnamate + H2O + NAD(+) | intracellular | 1.14.13.127 | APECO78_05255 | -
MNXR55219_i: R06788 | H(+) + 2-hydroxy-6-ketononatrienedioate ⇌ 2,3-dihydroxy-trans-cinnamate + dioxygen | intracellular | 1.13.11.16 | APECO78_05260 | -
MNXR1546_i: (2E)-3-(cis-5,6-dihydroxycyclohexa-1,3-dien-1-yl)prop-2-enoate:NAD+ oxidoreductase | H(+) + NADH(2-) + 2,3-dihydroxy-trans-cinnamate ⇌ (2E)-3-(cis-5,6-dihydroxycyclohexa-1,3-dien-1-yl)prop-2-enoate + NAD(+) | intracellular | 1.3.1.87 | APECO78_16435 | -
MNXR1169_i: trans-cinnamate,NADH:oxygen oxidoreductase (2,3-hydroxylating) | H(+) + NADH(2-) + dioxygen + (2E)-3-phenylprop-2-enoate ⇌ (2E)-3-(cis-5,6-dihydroxycyclohexa-1,3-dien-1-yl)prop-2-enoate + NAD(+) | intracellular | 1.14.12.19 | APECO78_16420 or APECO78_16425 or APECO78_16430 | -
MNXR652_i: Phenylacetaldehyde:NAD+ oxidoreductase | H2O + phenylacetaldehyde + NAD(+) ⇌ 2 H(+) + NADH(2-) + phenylacetate | intracellular | 1.2.1.39, 1.2.1.5 | APECO78_10660 | -
MNXR1582_i: 3-(cis-5,6-dihydroxycyclohexa-1,3-dien-1-yl)propanoate:NAD+ oxidoreductase | H(+) + NADH(2-) + 3-(2,3-dihydroxyphenyl)propanoate ⇌ 3-(cis-5,6-dihydroxycyclohexa-1,3-dienyl)propanoate + NAD(+) | intracellular | 1.3.1.87 | APECO78_16435 | -
MNXR4410_i: 3-phenylpropanoate,NADH:oxygen oxidoreductase (2,3-hydroxylating) | H(+) + NADH(2-) + 3-phenylpropionate + dioxygen ⇌ 3-(cis-5,6-dihydroxycyclohexa-1,3-dienyl)propanoate + NAD(+) | intracellular | 1.14.12.19 | APECO78_16420 or APECO78_16425 or APECO78_16430 | -
MNXR60328_i: (S)-3-hydroxyacyl-CoA:NAD+ oxidoreductase | H(+) + NADH(2-) + 3-oxoadipyl-CoA(5-) ⇌ 3-hydroxyadipyl-CoA + NAD(+) | intracellular | 1.1.1.157, 1.1.1.35 | APECO78_10710 or APECO78_15520 or APECO78_23050 | -
MNXR60329_i: (3S)-3-hydroxyacyl-CoA hydro-lyase | H2O + 2,3-didehydroadipoyl-CoA ⇌ 3-hydroxyadipyl-CoA | intracellular | 4.2.1.17 | APECO78_10700 or APECO78_15520 or APECO78_23050 | -
MNXR353_i: acetaldehyde:NAD+ oxidoreductase (CoA-acetylating) | H(+) + NADH(2-) + acetyl-CoA(4-) ⇌ CoA + acetaldehyde + NAD(+) | intracellular | 1.2.1.10 | APECO78_05275 or APECO78_10065 or APECO78_15965 | -
MNXR7121_i: L-phenylalanine:NAD+ oxidoreductase (deaminating) | H2O + NAD(+) + L-phenylalanine ⇌ H(+) + NADH(2-) + NH4(+) + keto-phenylpyruvate | intracellular | 1.4.1.20, 1.4.1.9 | APECO78_01180 or APECO78_13840 | -
MNXR4149_i: Phenethylamine:oxygen oxidoreductase (deaminating) | H2O + dioxygen + phenylethylamine ⇌ NH4(+) + hydrogen peroxide + phenylacetaldehyde | intracellular | 1.4.3.21, 1.4.3.22, 1.4.3.4, 1.4.3.6 | APECO78_10665 | -
MNXR59246_i: D-phenylalanine:acceptor oxidoreductase (deaminating) | H2O + D-phenylalanine zwitterion + an oxidized electron acceptor ⇌ NH4(+) + keto-phenylpyruvate + AH2 | intracellular | 1.4.99.1 | APECO78_09810 | -
MNXR10200_i: L-Phenylalanine:oxygen oxidoreductase (deaminating) | H2O + dioxygen + L-phenylalanine ⇌ NH4(+) + keto-phenylpyruvate + hydrogen peroxide | intracellular | 1.4.3.2 | APECO78_01180 or APECO78_13840 | -
MNXR32168_i: L-Phenylalanine:2-oxoglutarate aminotransferase | 2-oxoglutarate + L-phenylalanine ⇌ keto-phenylpyruvate + L-glutamate | intracellular | 2.6.1.1, 2.6.1.24, 2.6.1.42, 2.6.1.5, 2.6.1.57, 2.6.1.58, 2.6.1.60, 2.6.1.7, 2.6.1.9 | APECO78_01180 or APECO78_13840 | -
MNXR8072_i: L-phenylalanine:pyruvate aminotransferase | pyruvate + L-phenylalanine ⇌ keto-phenylpyruvate + L-alanine zwitterion | intracellular | 2.6.1.58 | APECO78_01180 or APECO78_13840 | -
MNXR653_i: Aldehyde:NADP+ oxidoreductase | H2O + phenylacetaldehyde + NADP(+) ⇌ H(+) + H(+) + phenylacetate + NADPH | intracellular | 1.2.1.39, 1.2.1.5 | APECO78_10660 | -
MNXR4073_i: Phenylacetate:CoA ligase | diphosphate(3-) + AMP + phenylacetyl-CoA(4-) ⇌ CoA + ATP + phenylacetate | intracellular | 6.2.1.-, 6.2.1.30 | APECO78_10725 | -
MNXR59176_i: L-Phenylalanine:oxygen 2-oxidoreductase (decarboxylating) | dioxygen + L-phenylalanine ⇌ CO(2) + 2-phenylacetamide | intracellular | 1.11.1.21, 1.11.1.7 | APECO78_00500 | -
MNXR19040_i: phenylacetyl-CoA:oxygen oxidoreductase (1,2-epoxidizing) | H2O + 2-(1,2-epoxy-1,2-dihydrophenyl)acetyl-CoA + NADP(+) ⇌ H(+) + dioxygen + phenylacetyl-CoA(4-) + NADPH | intracellular | 1.14.13.149 | APECO78_10675 or APECO78_10680 or APECO78_10685 or APECO78_10690 or APECO78_10695 | -
MNXR19039_i: 2-(1,2-epoxy-1,2-dihydrophenyl)acetyl-CoA isomerase | oxepin-CoA ⇌ 2-(1,2-epoxy-1,2-dihydrophenyl)acetyl-CoA | intracellular | 5.3.3.18 | APECO78_10705 | -
MNXR61239_i: 2-oxepin-2(3H)-ylideneacetyl-CoA hydrolyase | H2O + oxepin-CoA ⇌ 3-oxo-5,6-dehydrosuberyl-CoA semialdehyde | intracellular | 3.7.1.16 | APECO78_10670 | -
MNXR61234_i: 3-oxo-5,6-dehydrosuberyl-CoA semialdehyde:NADP+ oxidoreductase | H2O + 3-oxo-5,6-dehydrosuberyl-CoA semialdehyde + NADP(+) ⇌ 2 H(+) + 3-oxo-5,6-dehydrosuberyl-CoA + NADPH | intracellular | 1.17.1.7 | APECO78_10670 | -
MNXR61240_i: R09839 | CoA + 3-oxo-5,6-dehydrosuberyl-CoA ⇌ acetyl-CoA(4-) + 2,3-didehydroadipoyl-CoA | intracellular | - | APECO78_10705 or APECO78_10720 | -
MNXR209_i: Succinyl-CoA:acetyl-CoA C-acyltransferase | CoA + 3-oxoadipyl-CoA(5-) ⇌ acetyl-CoA(4-) + succinyl-CoA(5-) | intracellular | 2.3.1.-, 2.3.1.16, 2.3.1.174 | APECO78_10720 | -

Genes: APECO78_05280, APECO78_10725, APECO78_05270, APECO78_05265, APECO78_05260, APECO78_05255, APECO78_10665, APECO78_01180, APECO78_13840, APECO78_09810, APECO78_10660, APECO78_16420, APECO78_16425, APECO78_16430, APECO78_16435, APECO78_00500, APECO78_10675, APECO78_10680, APECO78_10685, APECO78_10690, APECO78_10695, APECO78_10705, APECO78_10670, APECO78_10720, APECO78_10700, APECO78_15520, APECO78_23050, APECO78_10710, APECO78_05275, APECO78_10065, APECO78_15965